v7_tac125_gg_growth_bounds (mdziurzynski/tac125_to_pytfa): Reactions with no subsystem (part 3 of 3)
Organism: an organism or community that the file does not name
397 reactions and 166 genes.

266. 8-methyl-3-oxo-decanoyl-ACP:NADP+ oxidoreductase (rxn05368), EC 1.1.1.0
   NADPH + H+ + 8-methyl-3-oxo-decanoyl-ACP ⇌ NADP + 8-methyl-3-hydroxy-decanoyl-ACP  (cytosol)
   Genes: (PSHA_RS09285 and PSHA_RS04370 and PSHA_RS10505 and PSHA_RS10615) or PSHA_RS08865 or PSHA_RS04275 or PSHA_RS04355

267. 8-methyl-3-hydroxy-decanoyl-ACP hydro-lyase (rxn05369), EC 4.2.1.0
   8-methyl-3-hydroxy-decanoyl-ACP ⇌ H2O + 8-methyl-trans-dec-2-enoyl-ACP  (cytosol)
   Genes: PSHA_RS10005

268. 8-methyl-trans-dec-2-enoyl-ACP:NAD+ oxidoreductase (A-specific) (rxn05435), EC 1.3.1.0
   NADH + H+ + 8-methyl-trans-dec-2-enoyl-ACP → NAD + 8-methyl-decanoyl-ACP  (cytosol)
   Genes: PSHA_RS04295

269. 8-methyl-decanoyl-ACP:malonyl-[acyl-carrier-protein] C-acyltransferase (decarboxylating) (rxn05371), EC 2.3.1.0
   H+ + Malonyl-acyl-carrierprotein- + 8-methyl-decanoyl-ACP → CO2 + ACP + 10-methyl-3-oxo-dodecanoyl-ACP  (cytosol)
   Genes: (PSHA_RS08855 and PSHA_RS16310) or (PSHA_RS16310 and PSHA_RS06795)

270. 10-methyl-3-oxo-dodecanoyl-ACP:NADP+ oxidoreductase (rxn05372), EC 1.1.1.0
   NADPH + H+ + 10-methyl-3-oxo-dodecanoyl-ACP ⇌ NADP + 10-methyl-3-hydroxy-dodecanoyl-ACP  (cytosol)
   Genes: (PSHA_RS09285 and PSHA_RS04370 and PSHA_RS10505 and PSHA_RS10615) or PSHA_RS08865 or PSHA_RS04275 or PSHA_RS04355

271. 10-methyl-3-hydroxy-dodecanoyl-ACP hydro-lyase (rxn05373), EC 4.2.1.0
   10-methyl-3-hydroxy-dodecanoyl-ACP ⇌ H2O + 10-methyl-trans-dodec-2-enoyl-ACP  (cytosol)
   Genes: PSHA_RS10005

272. 10-methyl-trans-dodec-2-enoyl-ACP:NAD+ oxidoreductase (A-specific) (rxn05436), EC 1.3.1.0
   NADH + H+ + 10-methyl-trans-dodec-2-enoyl-ACP → NAD + 10-methyl-dodecanoyl-ACP  (cytosol)
   Genes: PSHA_RS04295

273. 10-methyl-dodecanoyl-ACP:malonyl-[acyl-carrier-protein] C-acyltransferase (decarboxylating) (rxn05375), EC 2.3.1.0
   H+ + Malonyl-acyl-carrierprotein- + 10-methyl-dodecanoyl-ACP → CO2 + ACP + 12-methyl-3-oxo-tetra-decanoyl-ACP  (cytosol)
   Genes: (PSHA_RS08855 and PSHA_RS16310) or (PSHA_RS16310 and PSHA_RS06795)

274. 12-methyl-3-oxo-tetra-decanoyl-ACP:NADP+ oxidoreductase (rxn05376), EC 1.1.1.0
   NADPH + H+ + 12-methyl-3-oxo-tetra-decanoyl-ACP ⇌ NADP + 12-methyl-3-hydroxy-tetra-decanoyl-ACP  (cytosol)
   Genes: (PSHA_RS09285 and PSHA_RS04370 and PSHA_RS10505 and PSHA_RS10615) or PSHA_RS08865 or PSHA_RS04275 or PSHA_RS04355

275. 12-methyl-3-hydroxy-tetra-decanoyl-ACP hydro-lyase (rxn05377), EC 4.2.1.0
   12-methyl-3-hydroxy-tetra-decanoyl-ACP ⇌ H2O + 12-methyl-trans-tetra-dec-2-enoyl-ACP  (cytosol)
   Genes: PSHA_RS10005

276. 12-methyl-trans-tetra-dec-2-enoyl-ACP:NAD+ oxidoreductase (A-specific) (rxn05437), EC 1.3.1.0
   NADH + H+ + 12-methyl-trans-tetra-dec-2-enoyl-ACP → NAD + 12-methyl-tetra-decanoyl-ACP  (cytosol)
   Genes: PSHA_RS04295

277. 12-methyl-tetra-decanoyl-ACP:malonyl-[acyl-carrier-protein] C-acyltransferase (decarboxylating) (rxn05379), EC 2.3.1.0
   H+ + Malonyl-acyl-carrierprotein- + 12-methyl-tetra-decanoyl-ACP → CO2 + ACP + 14-methyl-3-oxo-hexa-decanoyl-ACP  (cytosol)
   Genes: (PSHA_RS08855 and PSHA_RS16310) or (PSHA_RS16310 and PSHA_RS06795)

278. 14-methyl-3-oxo-hexa-decanoyl-ACP:NADP+ oxidoreductase (rxn05380), EC 1.1.1.0
   NADPH + H+ + 14-methyl-3-oxo-hexa-decanoyl-ACP ⇌ NADP + 14-methyl-3-hydroxy-hexa-decanoyl-ACP  (cytosol)
   Genes: (PSHA_RS09285 and PSHA_RS04370 and PSHA_RS10505 and PSHA_RS10615) or PSHA_RS08865 or PSHA_RS04275 or PSHA_RS04355

279. 14-methyl-3-hydroxy-hexa-decanoyl-ACP hydro-lyase (rxn05381), EC 4.2.1.0
   14-methyl-3-hydroxy-hexa-decanoyl-ACP ⇌ H2O + 14-methyl-trans-hexa-dec-2-enoyl-ACP  (cytosol)
   Genes: PSHA_RS10005

280. 14-methyl-trans-hexa-dec-2-enoyl-ACP:NAD+ oxidoreductase (A-specific) (rxn05438), EC 1.3.1.0
   NADH + H+ + 14-methyl-trans-hexa-dec-2-enoyl-ACP → NAD + 14-methyl-hexa-decanoyl-ACP  (cytosol)
   Genes: PSHA_RS04295

281. 5-methyl-3-oxo-hexanoyl-ACP:NADP+ oxidoreductase (rxn05385), EC 1.1.1.0
   NADPH + H+ + 5-methyl-3-oxo-hexanoyl-ACP ⇌ NADP + 5-methyl-3-hydroxy-hexanoyl-ACP  (cytosol)
   Genes: (PSHA_RS09285 and PSHA_RS04370 and PSHA_RS10505 and PSHA_RS10615) or PSHA_RS08865 or PSHA_RS04275 or PSHA_RS04355

282. 5-methyl-3-hydroxy-hexanoyl-ACP hydro-lyase (rxn05386), EC 4.2.1.0
   5-methyl-3-hydroxy-hexanoyl-ACP ⇌ H2O + 5-methyl-trans-hex-2-enoyl-ACP  (cytosol)
   Genes: PSHA_RS10005

283. 5-methyl-trans-hex-2-enoyl-ACP:NAD+ oxidoreductase (A-specific) (rxn05439), EC 1.3.1.0
   NADH + H+ + 5-methyl-trans-hex-2-enoyl-ACP → NAD + 5-methyl-hexanoyl-ACP  (cytosol)
   Genes: PSHA_RS04295

284. 5-methyl-hexanoyl-ACP:malonyl-[acyl-carrier-protein] C-acyltransferase (decarboxylating) (rxn05388), EC 2.3.1.0
   H+ + Malonyl-acyl-carrierprotein- + 5-methyl-hexanoyl-ACP → CO2 + ACP + 7-methyl-3-oxo-octanoyl-ACP  (cytosol)
   Genes: (PSHA_RS08855 and PSHA_RS16310) or (PSHA_RS16310 and PSHA_RS06795)

285. 7-methyl-3-oxo-octanoyl-ACP:NADP+ oxidoreductase (rxn05389), EC 1.1.1.0
   NADPH + H+ + 7-methyl-3-oxo-octanoyl-ACP ⇌ NADP + 7-methyl-3-hydroxy-octanoyl-ACP  (cytosol)
   Genes: (PSHA_RS09285 and PSHA_RS04370 and PSHA_RS10505 and PSHA_RS10615) or PSHA_RS08865 or PSHA_RS04275 or PSHA_RS04355

286. 7-methyl-3-hydroxy-octanoyl-ACP hydro-lyase (rxn05390), EC 4.2.1.0
   7-methyl-3-hydroxy-octanoyl-ACP ⇌ H2O + 7-methyl-trans-oct-2-enoyl-ACP  (cytosol)
   Genes: PSHA_RS10005

287. 7-methyl-trans-oct-2-enoyl-ACP:NAD+ oxidoreductase (A-specific) (rxn05440), EC 1.3.1.0
   NADH + H+ + 7-methyl-trans-oct-2-enoyl-ACP → NAD + 7-methyl-octanoyl-ACP  (cytosol)
   Genes: PSHA_RS04295

288. 7-methyl-octanoyl-ACP:malonyl-[acyl-carrier-protein] C-acyltransferase (decarboxylating) (rxn05392), EC 2.3.1.0
   H+ + Malonyl-acyl-carrierprotein- + 7-methyl-octanoyl-ACP → CO2 + ACP + 9-methyl-3-oxo-decanoyl-ACP  (cytosol)
   Genes: (PSHA_RS08855 and PSHA_RS16310) or (PSHA_RS16310 and PSHA_RS06795)

289. 9-methyl-3-oxo-decanoyl-ACP:NADP+ oxidoreductase (rxn05393), EC 1.1.1.0
   NADPH + H+ + 9-methyl-3-oxo-decanoyl-ACP ⇌ NADP + 9-methyl-3-hydroxy-decanoyl-ACP  (cytosol)
   Genes: (PSHA_RS09285 and PSHA_RS04370 and PSHA_RS10505 and PSHA_RS10615) or PSHA_RS08865 or PSHA_RS04275 or PSHA_RS04355

290. 9-methyl-3-hydroxy-decanoyl-ACP hydro-lyase (rxn05394), EC 4.2.1.0
   9-methyl-3-hydroxy-decanoyl-ACP ⇌ H2O + 9-methyl-trans-dec-2-enoyl-ACP  (cytosol)
   Genes: PSHA_RS10005

291. 9-methyl-trans-dec-2-enoyl-ACP:NAD+ oxidoreductase (A-specific) (rxn05441), EC 1.3.1.0
   NADH + H+ + 9-methyl-trans-dec-2-enoyl-ACP → NAD + 9-methyl-decanoyl-ACP  (cytosol)
   Genes: PSHA_RS04295

292. 9-methyl-decanoyl-ACP:malonyl-[acyl-carrier-protein] C-acyltransferase (decarboxylating) (rxn05396), EC 2.3.1.0
   H+ + Malonyl-acyl-carrierprotein- + 9-methyl-decanoyl-ACP → CO2 + ACP + 11-methyl-3-oxo-dodecanoyl-ACP  (cytosol)
   Genes: (PSHA_RS08855 and PSHA_RS16310) or (PSHA_RS16310 and PSHA_RS06795)

293. 11-methyl-3-oxo-dodecanoyl-ACP:NADP+ oxidoreductase (rxn05397), EC 1.1.1.0
   NADPH + H+ + 11-methyl-3-oxo-dodecanoyl-ACP ⇌ NADP + 11-methyl-3-hydroxy-dodecanoyl-ACP  (cytosol)
   Genes: (PSHA_RS09285 and PSHA_RS04370 and PSHA_RS10505 and PSHA_RS10615) or PSHA_RS08865 or PSHA_RS04275 or PSHA_RS04355

294. 11-methyl-3-hydroxy-dodecanoyl-ACP hydro-lyase (rxn05398), EC 4.2.1.0
   11-methyl-3-hydroxy-dodecanoyl-ACP ⇌ H2O + 11-methyl-trans-dodec-2-enoyl-ACP  (cytosol)
   Genes: PSHA_RS10005

295. 11-methyl-trans-dodec-2-enoyl-ACP:NAD+ oxidoreductase (A-specific) (rxn05442), EC 1.3.1.0
   NADH + H+ + 11-methyl-trans-dodec-2-enoyl-ACP → NAD + 11-methyl-dodecanoyl-ACP  (cytosol)
   Genes: PSHA_RS04295

296. 11-methyl-dodecanoyl-ACP:malonyl-[acyl-carrier-protein] C-acyltransferase (decarboxylating) (rxn05400), EC 2.3.1.0
   H+ + Malonyl-acyl-carrierprotein- + 11-methyl-dodecanoyl-ACP → CO2 + ACP + 13-methyl-3-oxo-tetra-decanoyl-ACP  (cytosol)
   Genes: (PSHA_RS08855 and PSHA_RS16310) or (PSHA_RS16310 and PSHA_RS06795)

297. 13-methyl-3-oxo-tetra-decanoyl-ACP:NADP+ oxidoreductase (rxn05401), EC 1.1.1.0
   NADPH + H+ + 13-methyl-3-oxo-tetra-decanoyl-ACP ⇌ NADP + 13-methyl-3-hydroxy-tetra-decanoyl-ACP  (cytosol)
   Genes: (PSHA_RS09285 and PSHA_RS04370 and PSHA_RS10505 and PSHA_RS10615) or PSHA_RS08865 or PSHA_RS04275 or PSHA_RS04355

298. 13-methyl-3-hydroxy-tetra-decanoyl-ACP hydro-lyase (rxn05402), EC 4.2.1.0
   13-methyl-3-hydroxy-tetra-decanoyl-ACP ⇌ H2O + 13-methyl-trans-tetra-dec-2-enoyl-ACP  (cytosol)
   Genes: PSHA_RS10005

299. 13-methyl-trans-tetra-dec-2-enoyl-ACP:NAD+ oxidoreductase (A-specific) (rxn05443), EC 1.3.1.0
   NADH + H+ + 13-methyl-trans-tetra-dec-2-enoyl-ACP → NAD + 13-methyl-tetra-decanoyl-ACP  (cytosol)
   Genes: PSHA_RS04295

300. 13-methyl-tetra-decanoyl-ACP:malonyl-[acyl-carrier-protein] C-acyltransferase (decarboxylating) (rxn05404), EC 2.3.1.0
   H+ + Malonyl-acyl-carrierprotein- + 13-methyl-tetra-decanoyl-ACP → CO2 + ACP + 15-methyl-3-oxo-hexa-decanoyl-ACP  (cytosol)
   Genes: (PSHA_RS08855 and PSHA_RS16310) or (PSHA_RS16310 and PSHA_RS06795)

301. 15-methyl-3-oxo-hexa-decanoyl-ACP:NADP+ oxidoreductase (rxn05405), EC 1.1.1.0
   NADPH + H+ + 15-methyl-3-oxo-hexa-decanoyl-ACP ⇌ NADP + 15-methyl-3-hydroxy-hexa-decanoyl-ACP  (cytosol)
   Genes: (PSHA_RS09285 and PSHA_RS04370 and PSHA_RS10505 and PSHA_RS10615) or PSHA_RS08865 or PSHA_RS04275 or PSHA_RS04355

302. 15-methyl-3-hydroxy-hexa-decanoyl-ACP hydro-lyase (rxn05406), EC 4.2.1.0
   15-methyl-3-hydroxy-hexa-decanoyl-ACP ⇌ H2O + 15-methyl-trans-hexa-dec-2-enoyl-ACP  (cytosol)
   Genes: PSHA_RS10005

303. 15-methyl-trans-hexa-dec-2-enoyl-ACP:NAD+ oxidoreductase (A-specific) (rxn05444), EC 1.3.1.0
   NADH + H+ + 15-methyl-trans-hexa-dec-2-enoyl-ACP → NAD + 15-methyl-hexa-decanoyl-ACP  (cytosol)
   Genes: PSHA_RS04295

304. 4-methyl-3-oxo-pentanoyl-ACP:NADP+ oxidoreductase (rxn05410), EC 1.1.1.0
   NADPH + H+ + 4-methyl-3-oxo-pentanoyl-ACP ⇌ NADP + 4-methyl-3-hydroxy-pentanoyl-ACP  (cytosol)
   Genes: (PSHA_RS09285 and PSHA_RS04370 and PSHA_RS10505 and PSHA_RS10615) or PSHA_RS08865 or PSHA_RS04275 or PSHA_RS04355

305. 4-methyl-3-hydroxy-pentanoyl-ACP hydro-lyase (rxn05411), EC 4.2.1.0
   4-methyl-3-hydroxy-pentanoyl-ACP ⇌ H2O + 4-methyl-trans-pent-2-enoyl-ACP  (cytosol)
   Genes: PSHA_RS10005

306. 4-methyl-trans-pent-2-enoyl-ACP:NAD+ oxidoreductase (A-specific) (rxn05445), EC 1.3.1.0
   NADH + H+ + 4-methyl-trans-pent-2-enoyl-ACP → NAD + 4-methyl-pentanoyl-ACP  (cytosol)
   Genes: PSHA_RS04295

307. 4-methyl-pentanoyl-ACP:malonyl-[acyl-carrier-protein] C-acyltransferase (decarboxylating) (rxn05413), EC 2.3.1.0
   H+ + Malonyl-acyl-carrierprotein- + 4-methyl-pentanoyl-ACP → CO2 + ACP + 6-methyl-3-oxo-heptanoyl-ACP  (cytosol)
   Genes: (PSHA_RS08855 and PSHA_RS16310) or (PSHA_RS16310 and PSHA_RS06795)

308. 6-methyl-3-oxo-heptanoyl-ACP:NADP+ oxidoreductase (rxn05414), EC 1.1.1.0
   NADPH + H+ + 6-methyl-3-oxo-heptanoyl-ACP ⇌ NADP + 6-methyl-3-hydroxy-heptanoyl-ACP  (cytosol)
   Genes: (PSHA_RS09285 and PSHA_RS04370 and PSHA_RS10505 and PSHA_RS10615) or PSHA_RS08865 or PSHA_RS04275 or PSHA_RS04355

309. 6-methyl-3-hydroxy-heptanoyl-ACP hydro-lyase (rxn05415), EC 4.2.1.0
   6-methyl-3-hydroxy-heptanoyl-ACP ⇌ H2O + 6-methyl-trans-hept-2-enoyl-ACP  (cytosol)
   Genes: PSHA_RS10005

310. 6-methyl-trans-hept-2-enoyl-ACP:NAD+ oxidoreductase (A-specific) (rxn05446), EC 1.3.1.0
   NADH + H+ + 6-methyl-trans-hept-2-enoyl-ACP → NAD + 6-methyl-heptanoyl-ACP  (cytosol)
   Genes: PSHA_RS04295

311. 6-methyl-heptanoyl-ACP:malonyl-[acyl-carrier-protein] C-acyltransferase (decarboxylating) (rxn05417), EC 2.3.1.0
   H+ + Malonyl-acyl-carrierprotein- + 6-methyl-heptanoyl-ACP → CO2 + ACP + 8-methyl-3-oxo-nonanoyl-ACP  (cytosol)
   Genes: (PSHA_RS08855 and PSHA_RS16310) or (PSHA_RS16310 and PSHA_RS06795)

312. 8-methyl-3-oxo-nonanoyl-ACP:NADP+ oxidoreductase (rxn05418), EC 1.1.1.0
   NADPH + H+ + 8-methyl-3-oxo-nonanoyl-ACP ⇌ NADP + 8-methyl-3-hydroxy-nonanoyl-ACP  (cytosol)
   Genes: (PSHA_RS09285 and PSHA_RS04370 and PSHA_RS10505 and PSHA_RS10615) or PSHA_RS08865 or PSHA_RS04275 or PSHA_RS04355

313. 8-methyl-3-hydroxy-nonanoyl-ACP hydro-lyase (rxn05419), EC 4.2.1.0
   8-methyl-3-hydroxy-nonanoyl-ACP ⇌ H2O + 8-methyl-trans-non-2-enoyl-ACP  (cytosol)
   Genes: PSHA_RS10005

314. 8-methyl-trans-non-2-enoyl-ACP:NAD+ oxidoreductase (A-specific) (rxn05447), EC 1.3.1.0
   NADH + H+ + 8-methyl-trans-non-2-enoyl-ACP → NAD + 8-methyl-nonanoyl-ACP  (cytosol)
   Genes: PSHA_RS04295

315. 8-methyl-nonanoyl-ACP:malonyl-[acyl-carrier-protein] C-acyltransferase (decarboxylating) (rxn05421), EC 2.3.1.0
   H+ + Malonyl-acyl-carrierprotein- + 8-methyl-nonanoyl-ACP → CO2 + ACP + 10-methyl-3-oxo-undecanoyl-ACP  (cytosol)
   Genes: (PSHA_RS08855 and PSHA_RS16310) or (PSHA_RS16310 and PSHA_RS06795)

316. 10-methyl-3-oxo-undecanoyl-ACP:NADP+ oxidoreductase (rxn05422), EC 1.1.1.0
   NADPH + H+ + 10-methyl-3-oxo-undecanoyl-ACP ⇌ NADP + 10-methyl-3-hydroxy-undecanoyl-ACP  (cytosol)
   Genes: (PSHA_RS09285 and PSHA_RS04370 and PSHA_RS10505 and PSHA_RS10615) or PSHA_RS08865 or PSHA_RS04275 or PSHA_RS04355

317. 10-methyl-3-hydroxy-undecanoyl-ACP hydro-lyase (rxn05423), EC 4.2.1.0
   10-methyl-3-hydroxy-undecanoyl-ACP ⇌ H2O + 10-methyl-trans-undec-2-enoyl-ACP  (cytosol)
   Genes: PSHA_RS10005

318. 10-methyl-trans-undec-2-enoyl-ACP:NAD+ oxidoreductase (A-specific) (rxn05448), EC 1.3.1.0
   NADH + H+ + 10-methyl-trans-undec-2-enoyl-ACP → NAD + 10-methyl-undecanoyl-ACP  (cytosol)
   Genes: PSHA_RS04295

319. 10-methyl-undecanoyl-ACP:malonyl-[acyl-carrier-protein] C-acyltransferase (decarboxylating) (rxn05425), EC 2.3.1.0
   H+ + Malonyl-acyl-carrierprotein- + 10-methyl-undecanoyl-ACP → CO2 + ACP + 12-methyl-3-oxo-tridecanoyl-ACP  (cytosol)
   Genes: (PSHA_RS08855 and PSHA_RS16310) or (PSHA_RS16310 and PSHA_RS06795)

320. 12-methyl-3-oxo-tridecanoyl-ACP:NADP+ oxidoreductase (rxn05426), EC 1.1.1.0
   NADPH + H+ + 12-methyl-3-oxo-tridecanoyl-ACP ⇌ NADP + 12-methyl-3-hydroxy-tridecanoyl-ACP  (cytosol)
   Genes: (PSHA_RS09285 and PSHA_RS04370 and PSHA_RS10505 and PSHA_RS10615) or PSHA_RS08865 or PSHA_RS04275 or PSHA_RS04355

321. 12-methyl-3-hydroxy-tridecanoyl-ACP hydro-lyase (rxn05427), EC 4.2.1.0
   12-methyl-3-hydroxy-tridecanoyl-ACP ⇌ H2O + 12-methyl-trans-tridec-2-enoyl-ACP  (cytosol)
   Genes: PSHA_RS10005

322. 12-methyl-trans-tridec-2-enoyl-ACP:NAD+ oxidoreductase (A-specific) (rxn05449), EC 1.3.1.0
   NADH + H+ + 12-methyl-trans-tridec-2-enoyl-ACP → NAD + 12-methyl-tridecanoyl-ACP  (cytosol)
   Genes: PSHA_RS04295

323. 12-methyl-tridecanoyl-ACP:malonyl-[acyl-carrier-protein] C-acyltransferase (decarboxylating) (rxn05429), EC 2.3.1.0
   H+ + Malonyl-acyl-carrierprotein- + 12-methyl-tridecanoyl-ACP → CO2 + ACP + 14-methyl-3-oxo-pentadecanoyl-ACP  (cytosol)
   Genes: (PSHA_RS08855 and PSHA_RS16310) or (PSHA_RS16310 and PSHA_RS06795)

324. 14-methyl-3-oxo-pentadecanoyl-ACP:NADP+ oxidoreductase (rxn05430), EC 1.1.1.0
   NADPH + H+ + 14-methyl-3-oxo-pentadecanoyl-ACP ⇌ NADP + 14-methyl-3-hydroxy-pentadecanoyl-ACP  (cytosol)
   Genes: (PSHA_RS09285 and PSHA_RS04370 and PSHA_RS10505 and PSHA_RS10615) or PSHA_RS08865 or PSHA_RS04275 or PSHA_RS04355

325. 14-methyl-3-hydroxy-pentadecanoyl-ACP hydro-lyase (rxn05431), EC 4.2.1.0
   14-methyl-3-hydroxy-pentadecanoyl-ACP ⇌ H2O + 14-methyl-trans-pentadec-2-enoyl-ACP  (cytosol)
   Genes: PSHA_RS10005

326. 14-methyl-trans-pentadec-2-enoyl-ACP:NAD+ oxidoreductase (A-specific) (rxn05450), EC 1.3.1.0
   NADH + H+ + 14-methyl-trans-pentadec-2-enoyl-ACP → NAD + 14-methyl-pentadecanoyl-ACP  (cytosol)
   Genes: PSHA_RS04295

327. isoheptadecanoyl-CDPdiacylglycerol-serine O-phosphatidyltransferase (rxn10226), EC 2.7.8.8
   L-Serine + CDP-1,2-diisoheptadecanoylglycerol → CMP + H+ + Diisoheptadecanoylphosphatidylserine  (cytosol)
   Genes: PSHA_RS08430

328. isoheptadecanoyl-phosphatidylserine decarboxylase (rxn10232), EC 4.1.1.65
   2 H+ + Diisoheptadecanoylphosphatidylserine ⇌ CO2 + Diisoheptadecanoylphosphatidylethanolamine  (cytosol)
   Genes: PSHA_RS02355

329. Acetyl-CoA:maltose O-acetyltransferase (rxn01133), EC 2.3.1.79
   Acetyl-CoA + Maltose ⇌ CoA + Acetyl-maltose  (cytosol)
   Genes: PSHA_RS14710

330. citrate hydro-lyase (rxn00973), EC 4.2.1.3
   Citrate ⇌ Isocitrate  (cytosol)
   Genes: PSHA_RS00925 and PSHA_RS00810

331. aldehyde dehydrogenase (glyoxylate, NAD) (rxn05734)
   H2O + NAD + Glyoxalate ⇌ NADH + 2 H+ + Oxalate  (cytosol)
   Genes: PSHA_RS15910

332. NCAIR synthetase and NCAIR mutase (rxn05229)
   ATP + H2CO3 + AIR → ADP + Phosphate + H+ + 5'-Phosphoribosyl-4-carboxy-5-aminoimidazole  (cytosol)
   Genes: PSHA_RS07725 and PSHA_RS07720

333. acyl-CoA dehydrogenase (octanoyl-CoA) (rxn10011), EC 1.3.99.3
   NADH + H+ + (2E)-Octenoyl-CoA → NAD + Octanoyl-CoA  (cytosol)
   Genes: PSHA_RS16655 or (PSHA_RS04430 and PSHA_RS09640 and PSHA_RS10515) or PSHA_RS09485 or PSHA_RS04325

334. diacylglycerol kinase (n-C16:0) (rxn08297), EC 2.7.1.107
   ATP + 1,2-Diacyl-sn-glycerol dihexadecanoyl → ADP + 1,2-dihexadecanoyl-sn-glycerol 3-phosphate  (cytosol)
   Genes: PSHA_RS13630 or PSHA_RS13685

335. nitric oxide, NADPH2:oxygen oxidoreductase (rxn03991), EC 1.14.12.17
   NADPH + 2 O2 + 2 NO ⇌ NADP + H+ + 2 Nitrate  (cytosol)
   Genes: PSHA_RS14135

336. nitric oxide, NAD(P)H2:oxygen oxidoreductase (rxn03990), EC 1.14.12.17
   NADH + 2 O2 + 2 NO ⇌ NAD + H+ + 2 Nitrate  (cytosol)
   Genes: PSHA_RS14135

337. 3-Oxooctodecanoyl-ACP:malonyl-[acyl-carrier-protein] C-acyltransferase (decarboxylating) (rxn05460), EC 2.3.1.0
   H+ + hexadecanoyl-acp + Malonyl-acyl-carrierprotein- → CO2 + ACP + 3-Oxooctodecanoyl-ACP  (cytosol)
   Genes: (PSHA_RS08855 and PSHA_RS16310) or (PSHA_RS16310 and PSHA_RS06795)

338. 3-Hydroxyoctodecanoyl-ACP:NADP+ oxidoreductase (rxn05461), EC 1.1.1.0
   NADPH + H+ + 3-Oxooctodecanoyl-ACP ⇌ NADP + 3-Hydroxyoctodecanoyl-ACP  (cytosol)
   Genes: (PSHA_RS09285 and PSHA_RS04370 and PSHA_RS10505 and PSHA_RS10615) or PSHA_RS08865 or PSHA_RS04275 or PSHA_RS04355

339. trans-Octodec-2-enoyl-ACP hydro-lyase (rxn05462), EC 4.2.1.0
   3-Hydroxyoctodecanoyl-ACP ⇌ H2O + trans-Octodec-2-enoyl-ACP  (cytosol)
   Genes: PSHA_RS10005

340. trans-Octodec-2-enoyl-ACP:NAD+ oxidoreductase (A-specific) (rxn05464), EC 1.3.1.0
   NADH + H+ + trans-Octodec-2-enoyl-ACP → NAD + Octodecanoyl-ACP  (cytosol)
   Genes: PSHA_RS04295

341. acyl-CoA dehydrogenase (dodecanoyl-CoA) (rxn10013), EC 1.3.99.3
   NADH + H+ + (2E)-Dodecenoyl-CoA → NAD + Lauroyl-CoA  (cytosol)
   Genes: PSHA_RS16655 or (PSHA_RS04430 and PSHA_RS09640 and PSHA_RS10515) or PSHA_RS09485 or PSHA_RS04325

342. Cystathionine L-homocysteine-lyase (deaminating) (rxn00950), EC 4.4.1.8
   H2O + Cystathionine → NH3 + Pyruvate + Homocysteine  (cytosol)
   Genes: PSHA_RS09510

343. 2-Acetolactate pyruvate-lyase (carboxylating) (rxn02185), EC 2.2.1.6
   TPP + ALCTT ⇌ Pyruvate + 2-Hydroxyethyl-ThPP  (cytosol)
   Genes: (PSHA_RS13615 and PSHA_RS13620) or (PSHA_RS17075 and PSHA_RS17070)

344. (S)-2-Aceto-2-hydroxybutanoate pyruvate-lyase (carboxylating) (rxn03194), EC 2.2.1.6
   2-Oxobutyrate + 2-Hydroxyethyl-ThPP ⇌ TPP + 2-Aceto-2-hydroxybutanoate  (cytosol)
   Genes: (PSHA_RS13615 and PSHA_RS13620) or (PSHA_RS17075 and PSHA_RS17070)

345. D-Glucose-6-phosphate ketol-isomerase (rxn00558), EC 5.3.1.9
   D-glucose-6-phosphate ⇌ D-fructose-6-phosphate  (cytosol)
   Genes: PSHA_RS05650

346. D-Mannose-6-phosphate ketol-isomerase (rxn00559), EC 5.3.1.8
   D-fructose-6-phosphate ⇌ D-mannose-6-phosphate  (cytosol)
   Genes: GapFill

347. rxn04133
   H2O + 5-Hydroxyisourate → CO2 + Allantoin  (cytosol)
   Genes: none (spontaneous)

348. FACOAL140(ISO) (rxn05247), EC 6.2.1.3
   ATP + CoA + H+ + fa1 → PPi + AMP + fa1coa  (cytosol)
   Genes: (PSHA_RS06855 and PSHA_RS17250) or (PSHA_RS10520 and PSHA_RS10530)

349. diacylglycerol kinase (n-C12:0) (rxn08294), EC 2.7.1.107
   ATP + 1,2-Diacyl-sn-glycerol didodecanoyl → ADP + 1,2-didodecanoyl-sn-glycerol 3-phosphate  (cytosol)
   Genes: PSHA_RS13630 or PSHA_RS13685

350. acyl-CoA dehydrogenase (hexadecanoyl-CoA) (rxn05732), EC 1.3.99.3
   NADH + H+ + (2E)-Hexadecenoyl-CoA → NAD + Palmitoyl-CoA  (cytosol)
   Genes: PSHA_RS16655 or (PSHA_RS04430 and PSHA_RS09640 and PSHA_RS10515) or PSHA_RS09485 or PSHA_RS04325

351. diacylglycerol kinase (n-C18:0) (rxn08299), EC 2.7.1.107
   ATP + 1,2-Diacyl-sn-glycerol dioctadecanoyl → ADP + 1,2-dioctadecanoyl-sn-glycerol 3-phosphate  (cytosol)
   Genes: PSHA_RS13630 or PSHA_RS13685

352. NAD kinase (dTTP) (rxn10060), EC 2.7.1.23
   NAD + TTP ⇌ NADP + dTDP  (cytosol)
   Genes: PSHA_RS06020

353. diacylglycerol kinase (n-C14:1) (rxn08296), EC 2.7.1.107
   ATP + 1,2-Diacyl-sn-glycerol ditetradec-7-enoyl → ADP + 1,2-ditetradec-7-enoyl-sn-glycerol 3-phosphate  (cytosol)
   Genes: PSHA_RS13630 or PSHA_RS13685

354. MECDPDH (rxn05293)
   NADH + H+ + 2-C-methyl-D-erythritol2-4-cyclodiphosphate → H2O + NAD + 1-Hydroxy-2-methyl-2-butenyl 4-diphosphate  (cytosol)
   Genes: PSHA_RS15530

355. guanylate kinase (GMP:dATP) (rxn09562), EC 2.7.4.8
   dATP + GMP ⇌ GDP + dADP  (cytosol)
   Genes: PSHA_RS13705

356. rxn04132
   H2O + 5-Hydroxyisourate → CO2 + (R)-Allantoin  (cytosol)
   Genes: none (spontaneous)

357. isotetradecanoyl-Diacylglycerol kinase (rxn10255), EC 2.7.1.107
   ATP + 1,2-Diisotetradecanoyl-sn-glycerol → ADP + 1,2-diisotetradecanoyl-sn-glycerol 3-phosphate  (cytosol)
   Genes: PSHA_RS13630 or PSHA_RS13685

358. FACOAL150(anteiso) (rxn05248), EC 6.2.1.3
   ATP + CoA + H+ + fa4 → PPi + AMP + fa4coa  (cytosol)
   Genes: (PSHA_RS06855 and PSHA_RS17250) or (PSHA_RS10520 and PSHA_RS10530)

359. FACOAL150(ISO) (rxn05249), EC 6.2.1.3
   ATP + CoA + H+ + fa3 → PPi + AMP + fa3coa  (cytosol)
   Genes: (PSHA_RS06855 and PSHA_RS17250) or (PSHA_RS10520 and PSHA_RS10530)

360. Undecaprenyl-diphospho-N-acetylmuramoyl-(N-acetylglucosamine)- (rxn03409), EC 6.3.1.2
   ATP + NH3 + Undecaprenyl-diphospho-N-acetylmuramoyl--N-acetylglucosamine-L-ala-D-glu-meso-2-6-diaminopimeloyl-D-ala-D-ala → ADP + Phosphate + H+ + Undecaprenyl-diphospho-N-acetylmuramoyl-(N-acetylglucosamine)-L-alanyl-D-glutaminyl-meso-2,6-diaminopimeloyl-D-alanyl-D-alanine  (cytosol)
   Genes: PSHA_RS00845

361. adenylate kinase (Inorganic triphosphate) (rxn10052), EC 2.7.4.3
   AMP + H+ + Triphosphate ⇌ ADP + PPi  (cytosol)
   Genes: PSHA_RS05960

362. diacylglycerol kinase (n-C16:1) (rxn08298), EC 2.7.1.107
   ATP + 1,2-Diacyl-sn-glycerol dihexadec-9-enoyl → ADP + 1,2-dihexadec-9-enoyl-sn-glycerol 3-phosphate  (cytosol)
   Genes: PSHA_RS13630 or PSHA_RS13685

363. Ferredoxin:NADP+ oxidoreductase (rxn05937), EC 1.18.1.2
   NADP + H+ + Reducedferredoxin ⇌ NADPH + Oxidizedferredoxin  (cytosol)
   Genes: PSHA_RS15270

364. FACOAL170(anteiso) (rxn05251), EC 6.2.1.3
   ATP + CoA + H+ + fa12 → PPi + AMP + fa12coa  (cytosol)
   Genes: (PSHA_RS06855 and PSHA_RS17250) or (PSHA_RS10520 and PSHA_RS10530)

365. Adenosine 3',5'-bisphosphate 3'(2')-phosphohydrolase (rxn00137), EC 3.1.3.7
   H2O + Adenosine 3-5-bisphosphate ⇌ Phosphate + AMP + H+  (cytosol)
   Genes: PSHA_RS00640

366. acyl-CoA dehydrogenase (tetradecanoyl-CoA) (rxn10014), EC 1.3.99.3
   NADH + H+ + (2E)-Tetradecenoyl-CoA → NAD + Myristoyl-CoA  (cytosol)
   Genes: PSHA_RS16655 or (PSHA_RS04430 and PSHA_RS09640 and PSHA_RS10515) or PSHA_RS09485 or PSHA_RS04325

367. succinate dehyrdogenase (rxn10126)
   FADH2 + Ubiquinone-8 ⇌ FAD + Ubiquinol-8  (cytosol)
   Genes: PSHA_RS08095 and PSHA_RS08090 and PSHA_RS08085 and PSHA_RS08080

368. NADPH:protein-disulfide oxidoreductase (rxn06526), EC 1.8.1.8
   NADP + Protein dithiol ⇌ NADPH + H+ + Protein disulfide  (cytosol)
   Genes: PSHA_RS01305

369. Undecaprenyl-diphospho-N-acetylmuramoyl-(N-acetylglucosamine)- (rxn03406), EC 6.3.1.2
   ATP + NH3 + Undecaprenyl-diphospho-N-acetylmuramoyl-(N-acetylglucosamine)-L-alanyl-D-glutamyl-L-lysyl-D-alanyl-D-alanine → ADP + Phosphate + H+ + Undecaprenyl-diphospho-N-acetylmuramoyl-(N-acetylglucosamine)-L-alanyl-D-glutaminyl-L-lysyl-D-alanyl-D-alanine  (cytosol)
   Genes: PSHA_RS00845

370. 3-Hydroxy-2-methylpropanoate:NAD+ oxidoreductase (rxn01480), EC 1.1.1.31
   NAD + 3-Hydroxyisobutyrate ⇌ NADH + H+ + 3-Oxo-2-methylpropanoate  (cytosol)
   Genes: (PSHA_RS00055 and PSHA_RS08590 and PSHA_RS04715 and PSHA_RS01980) or PSHA_RS07185

371. 2-Methyl-3-oxopropanoate:NAD+ oxidoreductase (CoA-propanoylating) (rxn00671), EC 1.2.1.27
   NAD + CoA + 3-Oxo-2-methylpropanoate ⇌ NADH + CO2 + Propionyl-CoA  (cytosol)
   Genes: PSHA_RS07165

372. Nitrous-oxide:(acceptor) oxidoreductase (NO-forming) (rxn11932), EC 1.7.99.7
   H+ + Quinol + 2 NO ⇌ H2O + Chinone + Nitrous oxide  (cytosol)
   Genes: PSHA_RS11905

373. 2-Acetolactate methylmutase (rxn02187), EC 5.4.99.3
   ALCTT ⇌ 2-Oxo-3-hydroxyisovalerate  (cytosol)
   Genes: PSHA_RS04145

374. 2-octaprenyl-6-methoxyphenol hydroxylase (rxn12224)
   O2 + 2-Octaprenyl-6-methoxyphenol → H2O + 2-Octaprenyl-6-methoxy-1,4-benzoquinone  (cytosol)
   Genes: PSHA_RS02765

375. FACOAL160(ISO) (rxn05250), EC 6.2.1.3
   ATP + CoA + H+ + fa6 → PPi + AMP + fa6coa  (cytosol)
   Genes: (PSHA_RS06855 and PSHA_RS17250) or (PSHA_RS10520 and PSHA_RS10530)

376. Dihydrolipoamide:NAD+ oxidoreductase (rxn01241), EC 1.8.1.4
   NAD + Dihydrolipoamide → NADH + H+ + Lipoamide  (cytosol)
   Genes: PSHA_RS01940 or PSHA_RS03700

377. acyl-CoA dehydrogenase (decanoyl-CoA) (rxn10012), EC 1.3.99.3
   NADH + H+ + (2E)-Decenoyl-CoA → NAD + Decanoyl-CoA  (cytosol)
   Genes: PSHA_RS16655 or (PSHA_RS04430 and PSHA_RS09640 and PSHA_RS10515) or PSHA_RS09485 or PSHA_RS04325

378. (S)-2-methylbutanoyl-CoA:acceptor 2,3-oxidoreductase (rxn02270), EC 1.3.99.3
   FAD + 2-Methylbutyryl-CoA ⇌ FADH2 + Tiglyl-CoA  (cytosol)
   Genes: PSHA_RS07170

379. Ferrocytochrome-c:oxygen oxidoreductase (rxn00058), EC 1.9.3.1
   O2 + 4 H+ + 4 Cytochrome c2+ ⇌ 2 H2O + 4 Cytochrome c3+  (cytosol)
   Genes: (PSHA_RS09035 and PSHA_RS09040 and PSHA_RS09045 and PSHA_RS09050) or (PSHA_RS14080 and PSHA_RS14090 and PSHA_RS14095)

380. Sulfate adenyltransferase (rxn09240), EC 2.7.7.4
   H2O + ATP + GTP + Sulfate ⇌ Phosphate + PPi + GDP + APS  (cytosol)
   Genes: PSHA_RS01040 and PSHA_RS01035

381. RNA transcription (rxn13784)
   127 ATP + 20 CTP + 20 GTP + 100 H2O + 30 UTP → 100 ADP + 100 H+ + 100 Phosphate + 100 PPi + RNA transcription  (cytosol)
   Genes: PSHA_RS04865 and PSHA_RS14840 and PSHA_RS03060 and PSHA_RS01720 and PSHA_RS13770 and PSHA_RS10300 and PSHA_RS03575 and PSHA_RS04610 and PSHA_RS01100 and PSHA_RS01095

382. (S)-2-methylbutanoyl-CoA:oxygen 2,3-oxidoreductase (rxn02268), EC 1.3.99.2
   O2 + 2 2-Methylbutyryl-CoA → 2 H2O + 2 Tiglyl-CoA  (cytosol)
   Genes: PSHA_RS16655 or (PSHA_RS04430 and PSHA_RS09640 and PSHA_RS10515) or PSHA_RS09485 or PSHA_RS04325

383. isochorismate:2-oxoglutarate:cyclodienyltransferase(decarboxylating, (rxn04675), EC 2.5.1.64
   2-Oxoglutarate + H+ + Isochorismate → CO2 + Pyruvate + SHCHC  (cytosol)
   Genes: AUTOCOMPLETION

384. O-Succinylbenzoyl-CoA 1,4-dihydroxy-2-naphthoate-lyase (rxn02898), EC 4.1.3.36
   Succinylbenzoyl-CoA → CoA + 1-4-Dihydroxy-2-naphthoate  (cytosol)
   Genes: AUTOCOMPLETION

385. DNA synthesis (rxn13783)
   100 ATP + 30 dATP + 20 dCTP + 20 dGTP + 30 TTP + 100 H2O → DNA + 100 ADP + 100 H+ + 100 Phosphate  (cytosol)
   Genes: PSHA_RS06625 and PSHA_RS06590 and PSHA_RS06390 and PSHA_RS09385 and PSHA_RS13415 and PSHA_RS13305 and PSHA_RS05030 and PSHA_RS12735 and PSHA_RS12725 and PSHA_RS00020 and PSHA_RS00010 and PSHA_RS00005 and PSHA_RS08835 and PSHA_RS01725 and PSHA_RS05320 and PSHA_RS05310 and PSHA_RS06995 and PSHA_RS09955 and PSHA_RS05930 and PSHA_RS00610

386. Glycogen bisynthesis (rxn13297)
   ATP + 5 D-Glucose ⇌ Glycogen + 3 H2O + ADP + H+ + Phosphate  (cytosol)
   Genes: PSHA_RS06640

387. Lipooligosaccharide synthesis (STILL REQUIRES ATP!!!) (LOS_bios)
   D-Mannose1-phosphate + D-Galactose 1-phosphate + KDO + D-Glycero-D-manno-heptose7-phosphate + 2 beta-D-Glucose 6-phosphate → Lipooligosaccharide  (cytosol)
   Genes: GapFill

388. protein synthesis reaction (rxn12192)
   4.2 ATP + 19974 H2O + 19974 GTP + 505 L-Lysyl-tRNA + 1083 L-Alanyl-tRNA + 777 L-Leucyl-tRNA + 330 L-Phenylalanyl-tRNA(Phe) + 449 L-Arginyl-tRNA + 524 Gln-tRNA(Gln) + 934 Glycyl-tRNA(Gly) + 257 L-Methionyl-tRNA + 596 L-Valyl-tRNA(Val) + 436 L-Prolyl-tRNA(Pro) + 253 L-Tyrosyl-tRNA(Tyr) + 660 L-Aspartyl-tRNA(Asp) + 612 L-Glutamyl-tRNA-Glu + 177 L-Histidyl-tRNA(His) + 556 L-Threonyl-tRNA(Thr) + 107 L-Cysteinyl-tRNA(Cys) + 506 L-Isoleucyl-tRNA(Ile) + 125 L-Tryptophanyl-tRNA(Trp) + 505 Asn-tRNA(Asn) + 598 L-Seryl-tRNA(Ser) → 19944 GDP + 19944 Phosphate + 505 tRNA(Lys) + 1083 tRNA(Ala) + 777 tRNA(Leu) + 330 tRNA(Phe) + 449 tRNA(Arg) + 524 tRNA(Gln) + 934 tRNA(Gly) + 257 tRNA(Met) + 596 tRNA(Val) + 436 tRNA(Pro) + 253 tRNA(Tyr) + 660 tRNA(Asp) + 612 tRNA-Glu + 177 tRNA(His) + 556 tRNA(Thr) + 107 tRNA(Cys) + 506 tRNA(Ile) + 125 tRNA(Trp) + 505 tRNA(Asn) + 598 tRNA(Ser) + Protein  (cytosol)
   Genes: GapFill

389. Demand reaction for cpd12285_c (DEM_cpd12285)
   N-Formylmethionyl-tRNA →  (cytosol)
   Genes: PSHA_RS10285 or PSHA_RS17375

390. Demand reaction for cpd00089_c (DEM_cpd00089)
   Glucose-1-phosphate →  (cytosol)
   Genes: GapFill

391. Demand reaction for cpd12100_c (DEM_cpd12100)
   Glycyl-tRNA(Gly) →  (cytosol)
   Genes: GapFill

392. Demand for cpd10515_c (DEM_cpd10515_e)
   Fe2+ →  (cytosol)
   Genes: GapFill

393. Acid:CoA ligase (AMP-forming) (rxn05829), EC 6.2.1.2
   ATP + CoA + Acid ⇌ PPi + AMP + Acyl-CoA  (cytosol)
   Genes: GapFill

394. 4-amino-2-methyl-5-phosphomethylpyrimidine synthetase (rxn08131)
   H2O + NAD + AIR → NADH + 2 Formate + 4 H+  (cytosol)
   Genes: PSHA_RS02325

395. Biothin synthesis reaction (rxn07294), EC 2.7.7.73
   C15814 ⇌ C15815  (cytosol)
   Genes: PSHA_RS11245

396. Acetyl-CoA:carbon-dioxide ligase (ADP-forming) (rxn06673), EC 6.4.1.2
   Acetyl-CoA + Carboxybiotin-carboxyl-carrier protein ⇌ Malonyl-CoA + Holo-[carboxylase]  (cytosol)
   Genes: PSHA_RS10270 and PSHA_RS09950

397. biotin-carboxyl-carrier-protein:carbon-dioxide ligase (ADP-forming) (rxn06672), EC 6.3.4.14
   ATP + H2CO3 + Holo-[carboxylase] ⇌ ADP + Phosphate + H+ + Carboxybiotin-carboxyl-carrier protein  (cytosol)
   Genes: PSHA_RS01320 and PSHA_RS01315